Gut microbiome atlas model msp_0028: Styrene degradation
Organism: Parabacteroides goldsteinii (metagenomic species pangenome msp_0028)
3 reactions.
The model file names no subsystems; reactions are grouped by the subsystem or pathway that their identifiers have in BiGG, VMH, KEGG or MetaCyc, so a group may be only a fragment of its pathway.

1. rxn03798, EC 2.8.3.1
   Acetate + Lactoyl-CoA ⇌ Acetyl-CoA + L-Lactate  (cytosol)

2. AMID5 (rxn03839), EC 3.5.1.4
   H2O + Acrylamide → NH3 + Acrylate  (cytosol)

3. phenylacetonitrile aminohydrolase (rxn07645), EC 3.5.5.1
   NH3 + PACT → 2 H2O + H+ + Benzyl cyanide  (cytosol)